One subsystem of S1SBMLmodel (Benjamin-Reyes-S/MitoCore-curation-workflow), a genome-scale metabolic model of Homo sapiens: 9 reactions and 5 genes.

1. PSP L O-Phospho-L-serine + H2O --> L-Serine + Orthophosphate, EC 3.1.3.3
   H2O [cytosol] + O-Phospho-L-serine [cytosol] + 38.4857 prot_pool pseudometabolite for unmeasured proteins [autoPACMEN] -> Orthophosphate [cytosol] + L-Serine [cytosol]
   Genes: PSPH

2. GHMT2r Tetrahydrofolate + L-Serine --> 5,10-Methylenetetrahydrofolate + Glycine + H2O, EC 2.1.2.1
   Tetrahydrofolate [cytosol] + L-Serine [cytosol] + 0.0597372 Pseudo-metabolite of protein ENSG00000176974 [sMOMENT] + 3.17103 prot_pool pseudometabolite for unmeasured proteins [autoPACMEN] -> H2O [cytosol] + Glycine [cytosol] + 5,10-Methylenetetrahydrofolate [cytosol]
   Genes: SHMT1

3. GHMT2r Tetrahydrofolate + L-Serine --> 5,10-Methylenetetrahydrofolate + Glycine + H2O, EC 2.1.2.1
   H2O [cytosol] + Glycine [cytosol] + 5,10-Methylenetetrahydrofolate [cytosol] + 0.0171468 Pseudo-metabolite of protein ENSG00000176974 [sMOMENT] + 0.910202 prot_pool pseudometabolite for unmeasured proteins [autoPACMEN] -> Tetrahydrofolate [cytosol] + L-Serine [cytosol]
   Genes: SHMT1

4. PGCD 3-Phospho-D-glycerate + NAD+ --> 3-Phosphonooxypyruvate + NADH + H+, EC 1.1.1.95
   NAD [cytosol] + 3-Phospho-D-glycerate [cytosol] + 0.136719 prot_pool pseudometabolite for unmeasured proteins [autoPACMEN] -> H [cytosol] + NADH [cytosol] + 3-Phosphonooxypyruvate [cytosol]
   Genes: PHGDH

5. PGCD 3-Phospho-D-glycerate + NAD+ --> 3-Phosphonooxypyruvate + NADH + H+, EC 1.1.1.95
   H [cytosol] + NADH [cytosol] + 3-Phosphonooxypyruvate [cytosol] + 0.00999136 prot_pool pseudometabolite for unmeasured proteins [autoPACMEN] -> NAD [cytosol] + 3-Phospho-D-glycerate [cytosol]
   Genes: PHGDH

6. PSERT 3-Phosphonooxypyruvate + L-Glutamate --> O-Phospho-L-serine + 2-Oxoglutarate, EC 2.6.1.52
   L-Glutamate [cytosol] + 3-Phosphonooxypyruvate [cytosol] + 17.8232 prot_pool pseudometabolite for unmeasured proteins [autoPACMEN] -> 2-Oxoglutarate [cytosol] + O-Phospho-L-serine [cytosol]
   Genes: PSAT1

7. PSERT 3-Phosphonooxypyruvate + L-Glutamate --> O-Phospho-L-serine + 2-Oxoglutarate, EC 2.6.1.52
   2-Oxoglutarate [cytosol] + O-Phospho-L-serine [cytosol] + 17.8232 prot_pool pseudometabolite for unmeasured proteins [autoPACMEN] -> L-Glutamate [cytosol] + 3-Phosphonooxypyruvate [cytosol]
   Genes: PSAT1

8. GHMT2rm Tetrahydrofolate + L-Serine --> 5,10-Methylenetetrahydrofolate + Glycine + H2O, EC 2.1.2.1
   Tetrahydrofolate [mitochondrion] + L-Serine [mitochondrion] + 0.0597372 Pseudo-metabolite of protein ENSG00000182199 [sMOMENT] + 3.34486 prot_pool pseudometabolite for unmeasured proteins [autoPACMEN] -> H2O [mitochondrion] + Glycine [mitochondrion] + 5,10-Methylenetetrahydrofolate [mitochondrion]
   Genes: SHMT2

9. GHMT2rm Tetrahydrofolate + L-Serine --> 5,10-Methylenetetrahydrofolate + Glycine + H2O, EC 2.1.2.1
   H2O [mitochondrion] + Glycine [mitochondrion] + 5,10-Methylenetetrahydrofolate [mitochondrion] + 0.0171468 Pseudo-metabolite of protein ENSG00000182199 [sMOMENT] + 0.960099 prot_pool pseudometabolite for unmeasured proteins [autoPACMEN] -> Tetrahydrofolate [mitochondrion] + L-Serine [mitochondrion]
   Genes: SHMT2

Subsystem: Serine and glycine biosynthesis